Reactions with no subsystem in Escherichia coli (genome 562.45845) (part 4 of 4)
Subsystem of BiGGr 562_45845, a genome-scale metabolic model of Escherichia coli (genome 562.45845). It holds 580 reactions and 250 genes.

444. Phospholipase A1 (phosphatidylglycerol, n-C18:1) (periplasm)
   H2O + Phosphatidylglycerol (dioctadec-11-enoyl, n-C18:1) -> 2-Acyl-sn-glycero-3-phosphoglycerol (n-C18:1) + hydron + oleate  (periplasm)
   Genes: FPIMDBNL_04795

445. Phospholipase A2 (phosphatidylglycerol, n-C18:1) (periplasm)
   H2O + Phosphatidylglycerol (dioctadec-11-enoyl, n-C18:1) -> 1-Acyl-sn-glycero-3-phosphoglycerol (n-C18:1) + hydron + oleate  (periplasm)
   Genes: FPIMDBNL_04795

446. Lysophospholipase L1 (2-acylglycerophosphoglycerol, n-C18:1) (periplasm)
   1-Acyl-sn-glycero-3-phosphoglycerol (n-C18:1) + H2O -> sn-glycero-3-phosphoglycerol(1-) + hydron + oleate  (periplasm)
   Genes: FPIMDBNL_03575

447. Cardiolipin synthase (periplasmic, n-C12:0)
   2 Phosphatidylglycerol (didodecanoyl, n-C12:0) <-> Cardiolipin (tetradodecanoyl, n-C12:0) + glycerol  (periplasm)
   Genes: FPIMDBNL_03298 or FPIMDBNL_02196

448. Cardiolipin hydrolase (periplasm, n-C12:0)
   Cardiolipin (tetradodecanoyl, n-C12:0) + H2O -> hydron + 1,2-didodecanoyl-sn-glycerol 3-phosphate + Phosphatidylglycerol (didodecanoyl, n-C12:0)  (periplasm)

449. Phosphatidate phosphatase (periplasmic, n-C12:0)
   H2O + 1,2-didodecanoyl-sn-glycerol 3-phosphate -> 1,2-dilauroyl-sn-glycerol + phosphate  (periplasm)
   Genes: FPIMDBNL_02229

450. Phospholipase A2 (phosphatidate, n-C12:0) (periplasm)
   H2O + 1,2-didodecanoyl-sn-glycerol 3-phosphate -> 1-lauroyl-sn-glycerol 3-phosphate(2-) + dodecanoate + hydron  (periplasm)
   Genes: FPIMDBNL_04795

451. Phospholipase A1 (phosphatidate, n-C12:0) (periplasm)
   H2O + 1,2-didodecanoyl-sn-glycerol 3-phosphate -> 2-dodecanoyl-sn-glycerol 3-phosphate + dodecanoate  (periplasm)
   Genes: FPIMDBNL_04795

452. Phospholipase A1 (phosphatidylglycerol, n-C12:0) (periplasm)
   H2O + Phosphatidylglycerol (didodecanoyl, n-C12:0) -> 2-Acyl-sn-glycero-3-phosphoglycerol (n-C12:0) + dodecanoate + hydron  (periplasm)
   Genes: FPIMDBNL_04795

453. Phospholipase A2 (phosphatidylglycerol, n-C12:0) (periplasm)
   H2O + Phosphatidylglycerol (didodecanoyl, n-C12:0) -> 1-Acyl-sn-glycero-3-phosphoglycerol (n-C12:0) + dodecanoate + hydron  (periplasm)
   Genes: FPIMDBNL_04795

454. Lysophospholipase L1 (2-acylglycerophosphoglycerol, n-C12:0) (periplasm)
   1-Acyl-sn-glycero-3-phosphoglycerol (n-C12:0) + H2O -> dodecanoate + sn-glycero-3-phosphoglycerol(1-) + hydron  (periplasm)
   Genes: FPIMDBNL_03575

455. Cardiolipin synthase (periplasmic, n-C16:0)
   2 Phosphatidylglycerol (dihexadecanoyl, n-C16:0) <-> Cardiolipin (tetrahexadecanoyl, n-C16:0) + glycerol  (periplasm)
   Genes: FPIMDBNL_03298 or FPIMDBNL_02196

456. Cardiolipin hydrolase (periplasm, n-C16:0)
   Cardiolipin (tetrahexadecanoyl, n-C16:0) + H2O -> hydron + 1,2-dihexadecanoyl-sn-glycerol-3-phosphate(2-) + Phosphatidylglycerol (dihexadecanoyl, n-C16:0)  (periplasm)

457. Apolipoprotein N-acyltransferase (phosphatidylglycerol, periplasm)
   Applipoprotein + Phosphatidylglycerol (dihexadecanoyl, n-C16:0) -> 2-Acyl-sn-glycero-3-phosphoglycerol (n-C16:0) + Lipoprotein  (periplasm)
   Genes: FPIMDBNL_02704 and FPIMDBNL_03438

458. Phospholipase A2 (phosphatidylglycerol, n-C16:0) (periplasm)
   H2O + Phosphatidylglycerol (dihexadecanoyl, n-C16:0) -> 1-hexadecanoyl-sn-glycero-3-phospho-(1'-sn-glycerol)(1-) + hydron + hexadecanoate  (periplasm)
   Genes: FPIMDBNL_04795

459. Phospholipase A1 (phosphatidylglycerol, n-C16:0) (periplasm)
   H2O + Phosphatidylglycerol (dihexadecanoyl, n-C16:0) -> 2-Acyl-sn-glycero-3-phosphoglycerol (n-C16:0) + hydron + hexadecanoate  (periplasm)
   Genes: FPIMDBNL_04795

460. Phospholipase A1 (phosphatidate, n-C16:0) (periplasm)
   H2O + 1,2-dihexadecanoyl-sn-glycerol-3-phosphate(2-) -> 2-hexadecanoyl-sn-glycerol 3-phosphate + hexadecanoate  (periplasm)
   Genes: FPIMDBNL_04795

461. Cardiolipin synthase (periplasmic, n-C16:1)
   2 Phosphatidylglycerol (dihexadec-9-enoyl, n-C16:1) <-> Cardiolipin (tetrahexadec-9-enoyl, n-C16:1) + glycerol  (periplasm)
   Genes: FPIMDBNL_02196 or FPIMDBNL_03298

462. Cardiolipin hydrolase (periplasm, n-C16:1)
   Cardiolipin (tetrahexadec-9-enoyl, n-C16:1) + H2O -> hydron + 1,2-dihexadec-9-enoyl-sn-glycerol 3-phosphate + Phosphatidylglycerol (dihexadec-9-enoyl, n-C16:1)  (periplasm)

463. Phosphatidate phosphatase (periplasmic, n-C16:1)
   H2O + 1,2-dihexadec-9-enoyl-sn-glycerol 3-phosphate -> 1,2-di-palmitoleoyl-2-sn-glycerol + phosphate  (periplasm)
   Genes: FPIMDBNL_02229

464. Phospholipase A2 (phosphatidate, n-C16:1) (periplasm)
   H2O + 1,2-dihexadec-9-enoyl-sn-glycerol 3-phosphate -> 1-hexadec-9-enoyl-sn-glycerol 3-phosphate + hydron + palmitoleate  (periplasm)
   Genes: FPIMDBNL_04795

465. Lysophospholipase L1 (2-acylglycerophosphotidate, n-C16:1) (periplasm)
   1-hexadec-9-enoyl-sn-glycerol 3-phosphate + H2O -> sn-glycerol 3-phosphate(2-) + hydron + palmitoleate  (periplasm)
   Genes: FPIMDBNL_03575

466. Phospholipase A1 (phosphatidate, n-C16:1) (periplasm)
   H2O + 1,2-dihexadec-9-enoyl-sn-glycerol 3-phosphate -> 2-hexadec-9-enoyl-sn-glycerol 3-phosphate + palmitoleate  (periplasm)
   Genes: FPIMDBNL_04795

467. Phospholipase A1 (phosphatidylglycerol, n-C16:1) (periplasm)
   H2O + Phosphatidylglycerol (dihexadec-9-enoyl, n-C16:1) -> 2-Acyl-sn-glycero-3-phosphoglycerol (n-C16:1) + hydron + palmitoleate  (periplasm)
   Genes: FPIMDBNL_04795

468. Phospholipase A2 (phosphatidylglycerol, n-C16:1) (periplasm)
   H2O + Phosphatidylglycerol (dihexadec-9-enoyl, n-C16:1) -> 1-Acyl-sn-glycero-3-phosphoglycerol (n-C16:1) + hydron + palmitoleate  (periplasm)
   Genes: FPIMDBNL_04795

469. Lysophospholipase L1 (2-acylglycerophosphoglycerol, n-C16:1) (periplasm)
   1-Acyl-sn-glycero-3-phosphoglycerol (n-C16:1) + H2O -> sn-glycero-3-phosphoglycerol(1-) + hydron + palmitoleate  (periplasm)
   Genes: FPIMDBNL_03575

470. Cardiolipin synthase (periplasmic, n-C14:1)
   2 Phosphatidylglycerol (ditetradec-7-enoyl, n-C14:1) <-> Cardiolipin (tetratetradec-7-enoyl, n-C14:1) + glycerol  (periplasm)
   Genes: FPIMDBNL_02196 or FPIMDBNL_03298

471. Cardiolipin hydrolase (periplasm, n-C14:1)
   Cardiolipin (tetratetradec-7-enoyl, n-C14:1) + H2O -> hydron + 1,2-ditetradec-7-enoyl-sn-glycerol 3-phosphate + Phosphatidylglycerol (ditetradec-7-enoyl, n-C14:1)  (periplasm)

472. Phosphatidate phosphatase (periplasmic, n-C14:1)
   H2O + 1,2-ditetradec-7-enoyl-sn-glycerol 3-phosphate -> 1,2-di-(7Z-tetradecenoyl)-sn-glycerol + phosphate  (periplasm)
   Genes: FPIMDBNL_02229

473. Phospholipase A2 (phosphatidate, n-C14:1) (periplasm)
   H2O + 1,2-ditetradec-7-enoyl-sn-glycerol 3-phosphate -> 1-tetradec-7-enoyl-sn-glycerol 3-phosphate + hydron + myristoleate  (periplasm)
   Genes: FPIMDBNL_04795

474. Lysophospholipase L1 (2-acylglycerophosphotidate, n-C14:1) (periplasm)
   1-tetradec-7-enoyl-sn-glycerol 3-phosphate + H2O -> sn-glycerol 3-phosphate(2-) + hydron + myristoleate  (periplasm)
   Genes: FPIMDBNL_03575

475. Phospholipase A1 (phosphatidate, n-C14:1) (periplasm)
   H2O + 1,2-ditetradec-7-enoyl-sn-glycerol 3-phosphate -> 2-tetradec-7-enoyl-sn-glycerol 3-phosphate + myristoleate  (periplasm)
   Genes: FPIMDBNL_04795

476. Phospholipase A1 (phosphatidylglycerol, n-C14:1) (periplasm)
   H2O + Phosphatidylglycerol (ditetradec-7-enoyl, n-C14:1) -> 2-Acyl-sn-glycero-3-phosphoglycerol (n-C14:1) + hydron + myristoleate  (periplasm)
   Genes: FPIMDBNL_04795

477. Phospholipase A2 (phosphatidylglycerol, n-C14:1) (periplasm)
   H2O + Phosphatidylglycerol (ditetradec-7-enoyl, n-C14:1) -> 1-Acyl-sn-glycero-3-phosphoglycerol (n-C14:1) + hydron + myristoleate  (periplasm)
   Genes: FPIMDBNL_04795

478. Lysophospholipase L1 (2-acylglycerophosphoglycerol, n-C14:1) (periplasm)
   1-Acyl-sn-glycero-3-phosphoglycerol (n-C14:1) + H2O -> sn-glycero-3-phosphoglycerol(1-) + hydron + myristoleate  (periplasm)
   Genes: FPIMDBNL_03575

479. Phosphatidylglycerol phosphate phosphatase (periplasm, n-C14:1)
   H2O + Phosphatidylglycerophosphate (ditetradec-7-enoyl, n-C14:1) -> Phosphatidylglycerol (ditetradec-7-enoyl, n-C14:1) + phosphate  (periplasm)
   Genes: FPIMDBNL_03656 or FPIMDBNL_02229

480. Phosphatidylglycerol phosphate phosphatase (periplasm, n-C16:0)
   H2O + Phosphatidylglycerophosphate (dihexadecanoyl, n-C16:0) -> Phosphatidylglycerol (dihexadecanoyl, n-C16:0) + phosphate  (periplasm)
   Genes: FPIMDBNL_03656 or FPIMDBNL_02229

481. Phosphatidylglycerol phosphate phosphatase (periplasm, n-C18:0)
   H2O + Phosphatidylglycerophosphate (dioctadecanoyl, n-C18:0) -> Phosphatidylglycerol (dioctadecanoyl, n-C18:0) + phosphate  (periplasm)
   Genes: FPIMDBNL_03656 or FPIMDBNL_02229

482. Lysophospholipase L2 (2-acylglycerophosphotidate, n-C14:1)
   2-tetradec-7-enoyl-sn-glycerol 3-phosphate + H2O -> sn-glycerol 3-phosphate(2-) + 2 hydron + myristoleate  (cytosol)
   Genes: FPIMDBNL_04791

483. Phosphatidylglycerol synthase (n-C16:0)
   CDP-dipalmitoyl-sn-glycerol(2-) + sn-glycerol 3-phosphate(2-) -> cytidine 5'-monophosphate(2-) + hydron + Phosphatidylglycerophosphate (dihexadecanoyl, n-C16:0)  (cytosol)
   Genes: FPIMDBNL_02936

484. Phosphatidylglycerol phosphate phosphatase (n-C16:0)
   H2O + Phosphatidylglycerophosphate (dihexadecanoyl, n-C16:0) -> Phosphatidylglycerol (dihexadecanoyl, n-C16:0) + phosphate  (cytosol)
   Genes: FPIMDBNL_03656 or FPIMDBNL_02229

485. Murein crosslinking transpeptidase 1A:(A2pm->D-ala) (periplasm)
   Two linked disacharide pentapeptide murein units (uncrosslinked, middle of chain) -> D-alanine + Two disacharide linked murein units, pentapeptide crosslinked tetrapeptide (A2pm->D-ala) (middle of chain)  (periplasm)
   Genes: (FPIMDBNL_03452 and FPIMDBNL_03981 and FPIMDBNL_00355) or (FPIMDBNL_03452 and FPIMDBNL_03981 and FPIMDBNL_03919)

486. Murein D,D-carboxypeptidase (murein5px4p) (periplasm)
   H2O + Two disacharide linked murein units, pentapeptide crosslinked tetrapeptide (A2pm->D-ala) (middle of chain) -> D-alanine + Two disacharide linked murein units, tetrapeptide corsslinked tetrapeptide (A2pm->D-ala) (middle of chain)  (periplasm)
   Genes: FPIMDBNL_03455 or FPIMDBNL_00543 or FPIMDBNL_03240 or FPIMDBNL_03060 or FPIMDBNL_03703 or FPIMDBNL_01367

487. Murein D,D-endopeptidase (murein4px4p) (periplasm)
   H2O + Two disacharide linked murein units, tetrapeptide corsslinked tetrapeptide (A2pm->D-ala) (middle of chain) -> Two linked disacharide tetrapeptide murein units (uncrosslinked, middle of chain)  (periplasm)
   Genes: FPIMDBNL_00543 or FPIMDBNL_01525 or FPIMDBNL_01718 or FPIMDBNL_02681 or FPIMDBNL_02884 or FPIMDBNL_01677 or FPIMDBNL_03703

488. Murein lytic transglycosylase (murein4p4p) (periplasm)
   Two linked disacharide tetrapeptide murein units (uncrosslinked, middle of chain) -> 2 N-Acetyl-D-glucosamine(anhydrous)N-Acetylmuramyl-tetrapeptide  (periplasm)
   Genes: FPIMDBNL_00845 or FPIMDBNL_04076 or FPIMDBNL_00960 or FPIMDBNL_01087 or FPIMDBNL_02132 or FPIMDBNL_01239 or FPIMDBNL_03858 or FPIMDBNL_01993

489. N-Acetyl-D-glucosamine(anhydrous)N-Acetylmuramyl-tetrapeptide amidase (periplasm)
   N-Acetyl-D-glucosamine(anhydrous)N-Acetylmuramyl-tetrapeptide + H2O -> L-alanine-D-glutamate-meso-2,6-diaminoheptanedioate-D-alanine + N-Acetyl-D-glucosamine(anhydrous)N-Acetylmuramic acid  (periplasm)
   Genes: FPIMDBNL_00956 or FPIMDBNL_04340 or FPIMDBNL_01361 or FPIMDBNL_03211

490. Tetrapeptide L,D-carboxypeptidase (periplasm)
   L-alanine-D-glutamate-meso-2,6-diaminoheptanedioate-D-alanine + H2O -> L-alanine-D-glutamate-meso-2,6-diaminoheptanedioate + D-alanine  (periplasm)
   Genes: FPIMDBNL_01677

491. N-Acetyl-D-glucosamine(anhydrous)N-Acetylmuramyl-tetrapeptide L,D-carboxypeptidase (periplasmic)
   N-Acetyl-D-glucosamine(anhydrous)N-Acetylmuramyl-tetrapeptide + H2O -> D-alanine + N-Acetyl-D-glucosamine(anhydrous)N-Acetylmuramyl-tripeptide  (periplasm)
   Genes: FPIMDBNL_01677

492. N-Acetyl-D-glucosamine(anhydrous)N-Acetylmuramyl-tripeptide amidase (periplasm)
   N-Acetyl-D-glucosamine(anhydrous)N-Acetylmuramyl-tripeptide + H2O -> L-alanine-D-glutamate-meso-2,6-diaminoheptanedioate + N-Acetyl-D-glucosamine(anhydrous)N-Acetylmuramic acid  (periplasm)
   Genes: FPIMDBNL_04340 or FPIMDBNL_01361 or FPIMDBNL_00956 or FPIMDBNL_03211

493. Murein L,D-carboxypeptidase (murein4p4p) (periplasm)
   H2O + Two linked disacharide tetrapeptide murein units (uncrosslinked, middle of chain) -> D-alanine + Two linked disacharide tetrapeptide and tripeptide murein units (uncrosslinked, middle of chain)  (periplasm)
   Genes: FPIMDBNL_01829 or FPIMDBNL_03022 or FPIMDBNL_02010 or FPIMDBNL_02705 or FPIMDBNL_03265

494. Murein L,D-carboxypeptidase (murein4p3p) (periplasm)
   H2O + Two linked disacharide tetrapeptide and tripeptide murein units (uncrosslinked, middle of chain) -> D-alanine + Two linked disacharide tripeptide murein units (uncrosslinked, middle of chain)  (periplasm)
   Genes: FPIMDBNL_02010 or FPIMDBNL_03265 or FPIMDBNL_03022 or FPIMDBNL_02705 or FPIMDBNL_01829

495. Murein lytic transglycosylase (murein3p3p) (periplasm)
   Two linked disacharide tripeptide murein units (uncrosslinked, middle of chain) -> 2 N-Acetyl-D-glucosamine(anhydrous)N-Acetylmuramyl-tripeptide  (periplasm)
   Genes: FPIMDBNL_04076 or FPIMDBNL_00960 or FPIMDBNL_01087 or FPIMDBNL_02132 or FPIMDBNL_00845 or FPIMDBNL_01239 or FPIMDBNL_03858 or FPIMDBNL_01993

496. Murein lytic transglycosylase (murein4p3p) (periplasm)
   Two linked disacharide tetrapeptide and tripeptide murein units (uncrosslinked, middle of chain) -> N-Acetyl-D-glucosamine(anhydrous)N-Acetylmuramyl-tripeptide + N-Acetyl-D-glucosamine(anhydrous)N-Acetylmuramyl-tetrapeptide  (periplasm)
   Genes: FPIMDBNL_00845 or FPIMDBNL_04076 or FPIMDBNL_00960 or FPIMDBNL_01087 or FPIMDBNL_02132 or FPIMDBNL_01239 or FPIMDBNL_03858 or FPIMDBNL_01993

497. Murein L,D-carboxypeptidase (murein5px4p) (periplasm)
   H2O + Two disacharide linked murein units, pentapeptide crosslinked tetrapeptide (A2pm->D-ala) (middle of chain) -> D-alanyl-D-alanine zwitterion + Two disacharide linked murein units, tripeptide crosslinked tetrapeptide (A2pm->D-ala) (middle of chain)  (periplasm)
   Genes: FPIMDBNL_01829 or FPIMDBNL_03022 or FPIMDBNL_02010 or FPIMDBNL_02705 or FPIMDBNL_03265

498. Murein D,D-endopeptidase (murein3px4p) (periplasm)
   H2O + Two disacharide linked murein units, tripeptide crosslinked tetrapeptide (A2pm->D-ala) (middle of chain) -> Two linked disacharide tetrapeptide and tripeptide murein units (uncrosslinked, middle of chain)  (periplasm)
   Genes: FPIMDBNL_00543 or FPIMDBNL_01525 or FPIMDBNL_01718 or FPIMDBNL_02681 or FPIMDBNL_02884 or FPIMDBNL_01677 or FPIMDBNL_03703

499. Murein D,D-endopeptidase (murein5px4p) (periplasm)
   H2O + Two disacharide linked murein units, pentapeptide crosslinked tetrapeptide (A2pm->D-ala) (middle of chain) -> Two linked disacharide pentapeptide and tetrapeptide murein units (uncrosslinked, middle of chain)  (periplasm)
   Genes: FPIMDBNL_00543 or FPIMDBNL_01525 or FPIMDBNL_01718 or FPIMDBNL_01677 or FPIMDBNL_03703 or FPIMDBNL_02681 or FPIMDBNL_02884

500. Murein D,D-carboxypeptidase (murein5p4p) (periplasm)
   H2O + Two linked disacharide pentapeptide and tetrapeptide murein units (uncrosslinked, middle of chain) -> D-alanine + Two linked disacharide tetrapeptide murein units (uncrosslinked, middle of chain)  (periplasm)
   Genes: FPIMDBNL_03455 or FPIMDBNL_00543 or FPIMDBNL_03240 or FPIMDBNL_03060 or FPIMDBNL_01367 or FPIMDBNL_03703

501. Murein crosslinking transpeptidase 1A:(A2pm->D-ala) (periplasm)
   Three linked disacharide pentapeptide murein units (uncrosslinked, middle of chain) -> 2 D-alanine + Three disacharide linked murein units (pentapeptide crosslinked tetrapeptide (A2pm->D-ala) tetrapeptide corsslinked tetrapeptide (A2pm->D-ala)) (middle of chain)  (periplasm)
   Genes: (FPIMDBNL_03452 and FPIMDBNL_03981 and FPIMDBNL_00355) or (FPIMDBNL_03452 and FPIMDBNL_03981 and FPIMDBNL_03919)

502. Murein D,D-carboxypeptidase (murein5px4px4p) (periplasm)
   H2O + Three disacharide linked murein units (pentapeptide crosslinked tetrapeptide (A2pm->D-ala) tetrapeptide corsslinked tetrapeptide (A2pm->D-ala)) (middle of chain) -> D-alanine + Three disacharide linked murein units (tetrapeptide crosslinked tetrapeptide (A2pm->D-ala) & tetrapeptide corsslinked tetrapeptide (A2pm->D-ala)) (middle of chain)  (periplasm)
   Genes: FPIMDBNL_03455 or FPIMDBNL_00543 or FPIMDBNL_03240 or FPIMDBNL_03060 or FPIMDBNL_01367 or FPIMDBNL_03703

503. Murein D,D-endopeptidase (murein4px4px4p) (periplasm)
   H2O + Three disacharide linked murein units (tetrapeptide crosslinked tetrapeptide (A2pm->D-ala) & tetrapeptide corsslinked tetrapeptide (A2pm->D-ala)) (middle of chain) -> Three disacharide linked murein units (tetrapeptide crosslinked tetrapeptide (A2pm->D-ala), one uncrosslinked tetrapaptide) (middle of chain)  (periplasm)
   Genes: FPIMDBNL_00543 or FPIMDBNL_01525 or FPIMDBNL_01718 or FPIMDBNL_03703 or FPIMDBNL_01677 or FPIMDBNL_02681 or FPIMDBNL_02884

504. Murein lytic transglycosylase (murein4px4p4p) (periplasm)
   Three disacharide linked murein units (tetrapeptide crosslinked tetrapeptide (A2pm->D-ala), one uncrosslinked tetrapaptide) (middle of chain) -> N-Acetyl-D-glucosamine(anhydrous)N-Acetylmuramyl-tetrapeptide + Two disacharide linked murein units, tetrapeptide corsslinked tetrapeptide (A2pm->D-ala) (middle of chain)  (periplasm)
   Genes: FPIMDBNL_04076 or FPIMDBNL_00960 or FPIMDBNL_01087 or FPIMDBNL_02132 or FPIMDBNL_00845 or FPIMDBNL_01239 or FPIMDBNL_03858 or FPIMDBNL_01993

505. Murein crosslinking transpeptidase 1B:(A2pm->A2pm) (periplasm)
   Two linked disacharide pentapeptide murein units (uncrosslinked, middle of chain) -> D-alanyl-D-alanine zwitterion + Two disacharide linked murein units, pentapeptide corsslinked tripeptide (A2pm->A2pm) (middle of chain)  (periplasm)
   Genes: FPIMDBNL_02705 or FPIMDBNL_01829

506. Murein L,D-carboxypeptidase (murein5px3p) (periplasm)
   H2O + Two disacharide linked murein units, pentapeptide corsslinked tripeptide (A2pm->A2pm) (middle of chain) -> D-alanyl-D-alanine zwitterion + Two disacharide linked murein units, tripeptide crosslinked tripeptide (A2pm->A2pm) (middle of chain)  (periplasm)
   Genes: FPIMDBNL_01829 or FPIMDBNL_03022 or FPIMDBNL_02010 or FPIMDBNL_02705 or FPIMDBNL_03265

507. Murein L,D-endopeptidase (murein3px3p) (periplasm)
   H2O + Two disacharide linked murein units, tripeptide crosslinked tripeptide (A2pm->A2pm) (middle of chain) -> Two linked disacharide tripeptide murein units (uncrosslinked, middle of chain)  (periplasm)
   Genes: FPIMDBNL_01525

508. Murein L,D-endopeptidase (murein5px3p) (periplasm)
   H2O + Two disacharide linked murein units, pentapeptide corsslinked tripeptide (A2pm->A2pm) (middle of chain) -> Two linked disacharide pentapeptide and tripeptide murein units (uncrosslinked, middle of chain)  (periplasm)
   Genes: FPIMDBNL_01525

509. Murein D,D-carboxypeptidase (murein5p3p) (periplasm)
   H2O + Two linked disacharide pentapeptide and tripeptide murein units (uncrosslinked, middle of chain) -> D-alanine + Two linked disacharide tetrapeptide and tripeptide murein units (uncrosslinked, middle of chain)  (periplasm)
   Genes: FPIMDBNL_03455 or FPIMDBNL_00543 or FPIMDBNL_03240 or FPIMDBNL_03060 or FPIMDBNL_01367 or FPIMDBNL_03703

510. DsbC:glutathione thiotransferase
   Protein disulfide isomerase II (oxidized) + 2 glutathionate(1-) -> Protein disulfide isomerase II (reduced) + glutathione disulfide(2-)  (periplasm)
   Genes: FPIMDBNL_00911

511. DsbG:glutathione thiotransferase
   Periplasmic disulfide isomerase/thiol-disulphide oxidase (oxidized) + 2 glutathionate(1-) -> Periplasmic disulfide isomerase/thiol-disulphide oxidase (reduced) + glutathione disulfide(2-)  (periplasm)
   Genes: FPIMDBNL_03480

512. Phospholipase A2 (phosphatidylethanolamine, n-C14:1) (periplasm)
   H2O + Phosphatidylethanolamine (ditetradec-7-enoyl, n-C14:1) -> 1-Acyl-sn-glycero-3-phosphoethanolamine (n-C14:1) + hydron + myristoleate  (periplasm)
   Genes: FPIMDBNL_04795

513. Lysophospholipase L1 (2-acylglycerophosphoethanolamine, n-C14:1) (periplasm)
   1-Acyl-sn-glycero-3-phosphoethanolamine (n-C14:1) + H2O -> glycerophosphatidylethanolamine + hydron + myristoleate  (periplasm)
   Genes: FPIMDBNL_03575

514. Phospholipase A2 (phosphatidylethanolamine, n-C18:1) (periplasm)
   H2O + Phosphatidylethanolamine (dioctadec-11-enoyl, n-C18:1) -> 1-Acyl-sn-glycero-3-phosphoethanolamine (n-C18:1) + hydron + oleate  (periplasm)
   Genes: FPIMDBNL_04795

515. Lysophospholipase L1 (2-acylglycerophosphoethanolamine, n-C18:1) (periplasm)
   1-Acyl-sn-glycero-3-phosphoethanolamine (n-C18:1) + H2O -> glycerophosphatidylethanolamine + hydron + oleate  (periplasm)
   Genes: FPIMDBNL_03575

516. Phospholipase A2 (phosphatidylethanolamine, n-C14:0) (periplasm)
   H2O + Phosphatidylethanolamine (ditetradecanoyl, n-C14:0) -> 1-myristoyl-sn-glycero-3-phosphoethanolamine zwitterion + hydron + tetradecanoate  (periplasm)
   Genes: FPIMDBNL_04795

517. Murein D,D-carboxypeptidase (murein5p5p) (periplasm)
   H2O + Two linked disacharide pentapeptide murein units (uncrosslinked, middle of chain) -> D-alanine + Two linked disacharide pentapeptide and tetrapeptide murein units (uncrosslinked, middle of chain)  (periplasm)
   Genes: FPIMDBNL_03455 or FPIMDBNL_00543 or FPIMDBNL_03240 or FPIMDBNL_03060 or FPIMDBNL_01367 or FPIMDBNL_03703

518. N-Acetyl-D-glucosamine(anhydrous)N-Acetylmuramyl-tetrapeptide beta -1,4-N-acetylglucosaminidase
   N-Acetyl-D-glucosamine(anhydrous)N-Acetylmuramyl-tetrapeptide + H2O -> N-acetyl-D-glucosamine + 1,6-anhydrous-N-Acetylmuramyl-tetrapeptide  (cytosol)
   Genes: FPIMDBNL_02003

519. Anhydrous-N-Acetylmuramyl-tetrapeptide L,D-carboxypeptidase
   1,6-anhydrous-N-Acetylmuramyl-tetrapeptide + H2O -> D-alanine + 1,6-anhydrous-N-Acetylmuramyl-tripeptide  (cytosol)
   Genes: FPIMDBNL_02131

520. Anhydrous-N-Acetylmuramyl-tetrapeptide amidase
   1,6-anhydrous-N-Acetylmuramyl-tetrapeptide + H2O -> L-alanine-D-glutamate-meso-2,6-diaminoheptanedioate-D-alanine + 1,6-anhydro-N-acetyl-beta-muramate  (cytosol)
   Genes: FPIMDBNL_03957

521. Murein L,D-carboxypeptidase (murein5p5p) (periplasm)
   H2O + Two linked disacharide pentapeptide murein units (uncrosslinked, middle of chain) -> D-alanyl-D-alanine zwitterion + Two linked disacharide pentapeptide and tripeptide murein units (uncrosslinked, middle of chain)  (periplasm)
   Genes: FPIMDBNL_02010 or FPIMDBNL_02705 or FPIMDBNL_03265 or FPIMDBNL_01829 or FPIMDBNL_03022

522. Phosphatidylglycerol phosphate phosphatase (periplasm, n-C14:0)
   H2O + Phosphatidylglycerophosphate (didodecanoyl, n-C12:0) -> Phosphatidylglycerol (didodecanoyl, n-C12:0) + phosphate  (periplasm)
   Genes: FPIMDBNL_03656 or FPIMDBNL_02229

523. Phosphatidylglycerol phosphate phosphatase (periplasm, n-C18:1)
   H2O + Phosphatidylglycerophosphate (dioctadec-11-enoyl, n-C18:1) -> Phosphatidylglycerol (dioctadec-11-enoyl, n-C18:1) + phosphate  (periplasm)
   Genes: FPIMDBNL_03656 or FPIMDBNL_02229

524. Lysophospholipase L2 (2-acylglycerophosphoglycerol, n-C14:0)
   2-Acyl-sn-glycero-3-phosphoglycerol (n-C14:0) + H2O -> sn-glycero-3-phosphoglycerol(1-) + hydron + tetradecanoate  (cytosol)
   Genes: FPIMDBNL_04791

525. Lysophospholipase L2 (2-acylglycerophosphoglycerol, n-C16:0)
   2-Acyl-sn-glycero-3-phosphoglycerol (n-C16:0) + H2O -> sn-glycero-3-phosphoglycerol(1-) + hydron + hexadecanoate  (cytosol)
   Genes: FPIMDBNL_04791

526. Lysophospholipase L2 (2-acylglycerophosphoglycerol, n-C12:0)
   2-Acyl-sn-glycero-3-phosphoglycerol (n-C12:0) + H2O -> dodecanoate + sn-glycero-3-phosphoglycerol(1-) + hydron  (cytosol)
   Genes: FPIMDBNL_04791

527. Phosphoethanolamine transferase (c-C16:1)
   (Kdo)2-lipid A(6-) (E. coli) + Phosphatidylethanolamine (dihexadec-9enoyl, n-C16:1) -> 1,2-di-palmitoleoyl-2-sn-glycerol + Phosphoethanolamine KDO(2)-lipid (A)  (periplasm)
   Genes: FPIMDBNL_00181

528. Phosphatidylserine syntase (n-C16:0)
   CDP-dipalmitoyl-sn-glycerol(2-) + L-serine -> cytidine 5'-monophosphate(2-) + hydron + Phosphatidylserine (dihexadecanoyl, n-C16:0)  (cytosol)
   Genes: FPIMDBNL_01212

529. Phosphatidylglycerol phosphate phosphatase (periplasm, n-C16:1)
   H2O + Phosphatidylglycerophosphate (dihexadec-9-enoyl, n-C16:1) -> Phosphatidylglycerol (dihexadec-9-enoyl, n-C16:1) + phosphate  (periplasm)
   Genes: FPIMDBNL_03656 or FPIMDBNL_02229

530. Phospholipase A1 (phosphatidylethanolamine, n-C14:1) (periplasm)
   H2O + Phosphatidylethanolamine (ditetradec-7-enoyl, n-C14:1) -> 2-Acyl-sn-glycero-3-phosphoethanolamine (n-C14:1) + hydron + myristoleate  (periplasm)
   Genes: FPIMDBNL_04795

531. Lysophospholipase L2 (2-acylglycerophosphoethanolamine, n-C12:0)
   2-Acyl-sn-glycero-3-phosphoethanolamine (n-C12:0) + H2O -> dodecanoate + glycerophosphatidylethanolamine + hydron  (cytosol)
   Genes: FPIMDBNL_04791

532. Phospholipase A2 (phosphatidylethanolamine, n-C12:0) (periplasm)
   H2O + Phosphatidylethanolamine (didodecanoyl, n-C12:0) -> PE(12:0/0:0) + dodecanoate + hydron  (periplasm)
   Genes: FPIMDBNL_04795

533. Lysophospholipase L2 (2-acylglycerophosphotidate, n-C12:0)
   2-dodecanoyl-sn-glycerol 3-phosphate + H2O -> dodecanoate + sn-glycerol 3-phosphate(2-) + 2 hydron  (cytosol)
   Genes: FPIMDBNL_04791

534. Phospholipase A2 (phosphatidylethanolamine, n-C16:1) (periplasm)
   H2O + Phosphatidylethanolamine (dihexadec-9enoyl, n-C16:1) -> 1-Acyl-sn-glycero-3-phosphoethanolamine (n-C16:1) + hydron + palmitoleate  (periplasm)
   Genes: FPIMDBNL_04795

535. Lysophospholipase L1 (2-acylglycerophosphoethanolamine, n-C16:1) (periplasm)
   1-Acyl-sn-glycero-3-phosphoethanolamine (n-C16:1) + H2O -> glycerophosphatidylethanolamine + hydron + palmitoleate  (periplasm)
   Genes: FPIMDBNL_03575

536. Lysophospholipase L2 (2-acylglycerophosphotidate, n-C14:0)
   2-tetradecanoyl-sn-glycerol 3-phosphate + H2O -> sn-glycerol 3-phosphate(2-) + 2 hydron + tetradecanoate  (cytosol)
   Genes: FPIMDBNL_04791

537. Lysophospholipase L2 (2-acylglycerophosphotidate, n-C16:0)
   2-hexadecanoyl-sn-glycerol 3-phosphate + H2O -> sn-glycerol 3-phosphate(2-) + 2 hydron + hexadecanoate  (cytosol)
   Genes: FPIMDBNL_04791

538. Lysophospholipase L2 (2-acylglycerophosphotidate, n-C16:1)
   2-hexadec-9-enoyl-sn-glycerol 3-phosphate + H2O -> sn-glycerol 3-phosphate(2-) + 2 hydron + palmitoleate  (cytosol)
   Genes: FPIMDBNL_04791

539. Lysophospholipase L2 (2-acylglycerophosphotidate, n-C18:0)
   2-octadecanoyl-sn-glycerol 3-phosphate + H2O -> sn-glycerol 3-phosphate(2-) + 2 hydron + octadecanoate  (cytosol)
   Genes: FPIMDBNL_04791

540. Lysophospholipase L2 (2-acylglycerophosphotidate, n-C18:1)
   2-octadec-11-enoyl-sn-glycerol 3-phosphate + H2O -> sn-glycerol 3-phosphate(2-) + 2 hydron + oleate  (cytosol)
   Genes: FPIMDBNL_04791

541. Cyclic pyranopterin monophosphate synthase
   GTP(4-) + H2O -> Cyclic pyranopterin monophosphate + diphosphate(3-)  (cytosol)
   Genes: FPIMDBNL_03305 and FPIMDBNL_03307

542. Lipoate-ATP adenylate transferase
   ATP(4-) + (R)-lipoic acid -> Lipoyl-AMP + diphosphate(3-)  (cytosol)
   Genes: FPIMDBNL_04090

543. Lipoyl-adenylate protein ligase
   Lipoyl-AMP -> adenosine 5'-monophosphate(2-) + Lipoate (protein bound)  (cytosol)
   Genes: FPIMDBNL_04090

544. 1-O-Methyl-Beta-D-glucuronidase
   H2O + 1-O-methyl-Beta-D-glucuronate -> D-glucopyranuronate + methanol  (cytosol)
   Genes: FPIMDBNL_02643

545. Enterochelin Esterase (Fe containing)
   Fe-enterobactin + H2O -> 2-3-dihydroxybenzoylserine trimer-Fe-III  (cytosol)
   Genes: FPIMDBNL_03501

546. Fe(III)-(2,3-dihydroxybenzoylserine)3 reductase via NADPH
   2 2-3-dihydroxybenzoylserine trimer-Fe-III + NADPH(4-) -> 2 2-3-dihydroxybenzoylserine trimer + 2 iron(2+) + 3 hydron + NADP(3-)  (cytosol)
   Genes: FPIMDBNL_00649

547. tellurite methyltransferase
   (S)-S-adenosyl-L-methionine + tellurite -> S-adenosyl-L-homocysteine zwitterion + methanetelluronate(1-)  (cytosol)
   Genes: FPIMDBNL_02500

548. Phospho-AI-2 isomerase
   (2S)-2-hydroxy-3,4-diketopentyl phosphate(2-) -> 3-hydroxy-5-phosphonooxypentane-2,4-dione  (cytosol)
   Genes: FPIMDBNL_02400

549. ?-D-xyloside xylohydrolase
   H2O + Isoprimeverose -> D-glucopyranose + D-xylopyranose  (cytosol)
   Genes: FPIMDBNL_00063

550. Phosphoethanolamine transferase (c-C16:1)
   (Kdo)2-lipid A(6-) (E. coli) + Phosphatidylethanolamine (dioctadec-11-enoyl, n-C18:1) -> 1,2-di-[(11Z)-octadecenoyl]glycerol + Phosphoethanolamine KDO(2)-lipid (A)  (periplasm)
   Genes: FPIMDBNL_00181

551. Acid phosphatase (FMN)
   FMN + H2O -> phosphate + riboflavin  (periplasm)
   Genes: FPIMDBNL_03695

552. cyclic bis(3'->5')diguanylate 3'-guanylylhydrolase
   Ecoli_panGEMs__C16463 + H2O -> pGpG(3-)  (cytosol)
   Genes: FPIMDBNL_02839 and FPIMDBNL_03248 and FPIMDBNL_01676 and FPIMDBNL_01402 and FPIMDBNL_00203 and FPIMDBNL_04528 and FPIMDBNL_03621 and FPIMDBNL_02106

553. S-adenosyl-L-methionine:tRNA 5-(aminomethyl)-2-thiouridylate N-methyltransferase
   Ecoli_panGEMs__C11478 + (S)-S-adenosyl-L-methionine -> Ecoli_panGEMs__C04728 + S-adenosyl-L-homocysteine zwitterion  (cytosol)
   Genes: FPIMDBNL_01529

554. 6-carboxy-5,6,7,8-tetrahydropterin ammonia-lyase
   Ecoli_panGEMs__cph4 -> 7-carboxylato-7-deazaguanine + Ecoli_panGEMs__nh4  (cytosol)
   Genes: FPIMDBNL_01001

555. acyl-CoA:L-glutamine N-acyltransferase
   Ecoli_panGEMs__acoa + L-glutamine -> Ecoli_panGEMs__C02716 + coenzyme A(4-)  (cytosol)
   Genes: FPIMDBNL_00928

556. N4-acetylcytidine amidohydrolase
   Ecoli_panGEMs__C22293 + H2O -> acetate + cytidine  (cytosol)
   Genes: FPIMDBNL_00904

557. peptidylproline cis-trans-isomerase
   Ecoli_panGEMs__C03798 -> Ecoli_panGEMs__C03633  (cytosol)
   Genes: FPIMDBNL_00399 and FPIMDBNL_00382 and FPIMDBNL_04839 and FPIMDBNL_04301 and FPIMDBNL_04039 and FPIMDBNL_03546

558. ferrocytochrome-c:hydrogen-peroxide oxidoreductase
   2 Ecoli_panGEMs__focytcc553 + Ecoli_panGEMs__h2o2 -> 2 Ecoli_panGEMs__ficytc + 2 H2O  (cytosol)
   Genes: FPIMDBNL_00214

559. [Wnt]-O-(9Z)-hexadec-9-enoyl-L-serine acylhydrolase
   Ecoli_panGEMs__C21171 + H2O -> Ecoli_panGEMs__C08362 + Ecoli_panGEMs__C21172  (cytosol)
   Genes: FPIMDBNL_04319 and FPIMDBNL_03412

560. dolichyl beta-D-glucosyl-phosphate:alpha-D-Glc-(1->3)-alpha-D-Glc-(1->3)-alpha-D-Man-(1->2)-alpha-D-Man-(1->2)-alpha-D-Man-(1->3)-[alpha-D-Man-(1->2)-alpha-D-Man-(1->3)-[alpha-D-Man-(1->2)-alpha-D-Man-(1->6)]-alpha-D-Man-(1->6)]-beta-D-Man-(1->4)-beta-D-GlcNAc-(1->4)-alpha-D-GlcNAc-diphosphodolichol alpha-1,2-glucosyltransferase (configuration-retaining)
   Ecoli_panGEMs__G10599 + Ecoli_panGEMs__G10618 -> Ecoli_panGEMs__G00008 + Ecoli_panGEMs__G10622  (cytosol)
   Genes: FPIMDBNL_03712

561. CDP-diacylglycerol:phosphatidylglycerol diacylglycerolphosphotransferase (CMP-forming)
   Ecoli_panGEMs__cdpdag_cho + Ecoli_panGEMs__pglyc_cho -> Ecoli_panGEMs__clpn_cho + cytidine 5'-monophosphate(2-)  (cytosol)
   Genes: FPIMDBNL_01941

562. glutathione gamma-glutamyl cyclotransferase (5-oxo-L-proline producing)
   glutathionate(1-) -> Ecoli_panGEMs__5oxpro + L-cysteinylglycine zwitterion  (cytosol)
   Genes: FPIMDBNL_02166

563. 2-O-(alpha-D-mannosyl)-3-phosphoglycerate phosphohydrolase
   Ecoli_panGEMs__C11516 + H2O -> Ecoli_panGEMs__manglyc + phosphate  (cytosol)
   Genes: FPIMDBNL_02978

564. ATP:D-ribulose 5-phosphotransferase
   ATP(4-) + D-ribulose -> ADP(3-) + D-ribulose 5-phosphate(2-)  (cytosol)
   Genes: FPIMDBNL_00975

565. Ferrichrome Fe(III)-loading reaction (spontaneous)
   iron(3+) + Ferrichrome minus Fe(III) -> Ferrichrome  (extracellular space)
   Genes: none (spontaneous)

566. Aerobactin Fe-loading reaction (spontaneous)
   aerobactinate(3-) + iron(3+) -> Aerobactin  (extracellular space)
   Genes: none (spontaneous)

567. Ferroxamine Fe3-loading reaction (spontaneous)
   iron(3+) + Ferroxamine minus Fe(3) -> Generic ferrioxamine-Fe-III  (extracellular space)
   Genes: none (spontaneous)

568. Enterobactin Fe(III) binding (spontaneous)
   enterobactin + iron(3+) -> Fe-enterobactin  (extracellular space)
   Genes: none (spontaneous)

569. Fe(III) hydroxamate Fe-loading reaction (spontaneaous)
   iron(3+) + Fe(III)hydoxamate, unloaded -> Fe(III)hydroxamate  (extracellular space)
   Genes: none (spontaneous)

570. Coprogen Fe-loading reaction (spontaneaous)
   Coprogen unloaded (no Fe(III)) + iron(3+) -> Coprogen  (extracellular space)
   Genes: none (spontaneous)

571. Dicitrate Fe(III) binding (spontaneous)
   2 citrate(3-) + iron(3+) -> Fe(III)dicitrate  (extracellular space)
   Genes: none (spontaneous)

572. 2,3-diaminopropionate amonnia lyase
   2,3-diaminopropionate + H2O -> 2 ammonium + pyruvate  (cytosol)
   Genes: GAP

573. O16 antigen polymerase (periplasm)
   2 O16 antigen undecaprenyl diphosphate -> hydron + (O16 antigen)x2 undecaprenyl diphosphate + ditrans,polycis-undecaprenyl diphosphate(3-)  (periplasm)
   Genes: GAP

574. O16 antigen polymerase (periplasm)
   (O16 antigen)x2 undecaprenyl diphosphate + O16 antigen undecaprenyl diphosphate -> hydron + (O16 antigen)x3 undecaprenyl diphosphate + ditrans,polycis-undecaprenyl diphosphate(3-)  (periplasm)
   Genes: GAP

575. O16 antigen polymerase (periplasm)
   (O16 antigen)x3 undecaprenyl diphosphate + O16 antigen undecaprenyl diphosphate -> hydron + (O16 antigen)x4 undecaprenyl diphosphate + ditrans,polycis-undecaprenyl diphosphate(3-)  (periplasm)
   Genes: GAP

576. O16 anitgen (x4) ligase (periplasm)
   Core oligosaccharide lipid A + (O16 antigen)x4 undecaprenyl diphosphate -> hydron + (O16 antigen)x4 core oligosaccharide lipid A + ditrans,polycis-undecaprenyl diphosphate(3-)  (periplasm)
   Genes: GAP

577. 2-hydroxycyclohepta-1,4,6-triene-1-carboxyl-CoA thioesterase
   2-hydroxycyclohepta-1,4,6-triene-1-carboxyl-CoA + H2O -> 2-hydroxycyclohepta-1,4,6-triene-1-carboxylate + coenzyme A(4-)  (cytosol)
   Genes: GAP

578. aconitase (half-reaction A, Citrate hydro-lyase)
   citrate(3-) <-> cis-aconitate(3-) + H2O  (cytosol)
   Genes: FPIMDBNL_03949 or FPIMDBNL_02227

579. Fe-enterobactin reduction via nadph
   2 Fe-enterobactin + NADPH(4-) -> 2 enterobactin + 2 iron(2+) + hydron + NADP(3-)  (cytosol)
   Genes: FPIMDBNL_00649

580. Ferric-dicitrate reductase via nadph
   2 Fe(III)dicitrate + NADPH(4-) -> 4 citrate(3-) + 2 iron(2+) + hydron + NADP(3-)  (cytosol)
   Genes: FPIMDBNL_00649